One subsystem of SRR9274948.asm1 (Gibbons-Lab/2021_microbiome_course_data), a genome-scale metabolic model of an organism or community that the file does not name: 209 reactions and 97 genes (part 1 of 2).
The model file names no subsystems; reactions are grouped by the subsystem or pathway that their identifiers have in BiGG, VMH, KEGG or MetaCyc, so a group may be only a fragment of its pathway.

1. 1,2 diacylglycerol transport via flipping (periplasm to cytoplasm, n-C14:0)
   1,2-Diacyl-sn-glycerol (ditetradecanoyl, n-C14:0) [periplasm] -> 1,2-Diacyl-sn-glycerol (ditetradecanoyl, n-C14:0) [cytosol]

2. 1,2 diacylglycerol transport via flipping (periplasm to cytoplasm, n-C14:1)
   1,2-Diacyl-sn-glycerol (ditetradec-7-enoyl, n-C14:1) [periplasm] -> 1,2-Diacyl-sn-glycerol (ditetradec-7-enoyl, n-C14:1) [cytosol]

3. 1,2 diacylglycerol transport via flipping (periplasm to cytoplasm, n-C16:0)
   1,2-Diacyl-sn-glycerol (dihexadecanoyl, n-C16:0) [periplasm] -> 1,2-Diacyl-sn-glycerol (dihexadecanoyl, n-C16:0) [cytosol]

4. 1,2 diacylglycerol transport via flipping (periplasm to cytoplasm, n-C16:1)
   1,2-Diacyl-sn-glycerol (dihexadec-9-enoyl, n-C16:1) [periplasm] -> 1,2-Diacyl-sn-glycerol (dihexadec-9-enoyl, n-C16:1) [cytosol]

5. 1,2 diacylglycerol transport via flipping (periplasm to cytoplasm, n-C18:0)
   1,2-Diacyl-sn-glycerol (dioctadecanoyl, n-C18:0) [periplasm] -> 1,2-Diacyl-sn-glycerol (dioctadecanoyl, n-C18:0) [cytosol]

6. 1,2 diacylglycerol transport via flipping (periplasm to cytoplasm, n-C18:1)
   1,2-Diacyl-sn-glycerol (dioctadec-11-enoyl, n-C18:1) [periplasm] -> 1,2-Diacyl-sn-glycerol (dioctadec-11-enoyl, n-C18:1) [cytosol]

7. 2 5 diketo D gluconate transport via proton symport  reversible  periplasm
   2,5-diketo-D-gluconate [periplasm] + H+ [periplasm] -> 2,5-diketo-D-gluconate [cytosol] + H+ [cytosol]

8. 2-Acyl-sn-glycero-3-phosphoethanolamine (n-C12:0) transporter via facilitated diffusion (periplasm)
   2-Acyl-sn-glycero-3-phosphoethanolamine (n-C12:0) [periplasm] -> 2-Acyl-sn-glycero-3-phosphoethanolamine (n-C12:0) [cytosol]

9. 2-Acyl-sn-glycero-3-phosphoethanolamine (n-C14:0) transporter via facilitated diffusion (periplasm)
   2-Acyl-sn-glycero-3-phosphoethanolamine (n-C14:0) [periplasm] -> 2-Acyl-sn-glycero-3-phosphoethanolamine (n-C14:0) [cytosol]

10. 2-Acyl-sn-glycero-3-phosphoethanolamine (n-C14:1) transporter via facilitated diffusion (periplasm)
   2-Acyl-sn-glycero-3-phosphoethanolamine (n-C14:1) [periplasm] -> 2-Acyl-sn-glycero-3-phosphoethanolamine (n-C14:1) [cytosol]

11. 2-Acyl-sn-glycero-3-phosphoethanolamine (n-C16:0) transporter via facilitated diffusion (periplasm)
   2-Acyl-sn-glycero-3-phosphoethanolamine (n-C16:0) [periplasm] -> 2-Acyl-sn-glycero-3-phosphoethanolamine (n-C16:0) [cytosol]

12. 2-Acyl-sn-glycero-3-phosphoethanolamine (n-C16:1) transporter via facilitated diffusion (periplasm)
   2-Acyl-sn-glycero-3-phosphoethanolamine (n-C16:1) [periplasm] -> 2-Acyl-sn-glycero-3-phosphoethanolamine (n-C16:1) [cytosol]

13. 2-Acyl-sn-glycero-3-phosphoethanolamine (n-C18:0) transporter via facilitated diffusion (periplasm)
   2-Acyl-sn-glycero-3-phosphoethanolamine (n-C18:0) [periplasm] -> 2-Acyl-sn-glycero-3-phosphoethanolamine (n-C18:0) [cytosol]

14. 2-Acyl-sn-glycero-3-phosphoethanolamine (n-C18:1) transporter via facilitated diffusion (periplasm)
   2-Acyl-sn-glycero-3-phosphoethanolamine (n-C18:1) [periplasm] -> 2-Acyl-sn-glycero-3-phosphoethanolamine (n-C18:1) [cytosol]

15. 2-Acyl-sn-glycero-3-phosphoglycerol (n-C12:0) transporter via facilitated diffusion (periplasm)
   2-Acyl-sn-glycero-3-phosphoglycerol (n-C12:0) [periplasm] -> 2-Acyl-sn-glycero-3-phosphoglycerol (n-C12:0) [cytosol]

16. 2-Acyl-sn-glycero-3-phosphoglycerol (n-C14:0) transporter via facilitated diffusion (periplasm)
   2-Acyl-sn-glycero-3-phosphoglycerol (n-C14:0) [periplasm] -> 2-Acyl-sn-glycero-3-phosphoglycerol (n-C14:0) [cytosol]

17. 2-Acyl-sn-glycero-3-phosphoglycerol (n-C14:1) transporter via facilitated diffusion (periplasm)
   2-Acyl-sn-glycero-3-phosphoglycerol (n-C14:1) [periplasm] -> 2-Acyl-sn-glycero-3-phosphoglycerol (n-C14:1) [cytosol]

18. 2-Acyl-sn-glycero-3-phosphoglycerol (n-C16:0) transporter via facilitated diffusion (periplasm)
   2-Acyl-sn-glycero-3-phosphoglycerol (n-C16:0) [periplasm] -> 2-Acyl-sn-glycero-3-phosphoglycerol (n-C16:0) [cytosol]

19. 2-Acyl-sn-glycero-3-phosphoglycerol (n-C16:1) transporter via facilitated diffusion (periplasm)
   2-Acyl-sn-glycero-3-phosphoglycerol (n-C16:1) [periplasm] -> 2-Acyl-sn-glycero-3-phosphoglycerol (n-C16:1) [cytosol]

20. 2-Acyl-sn-glycero-3-phosphoglycerol (n-C18:0) transporter via facilitated diffusion (periplasm)
   2-Acyl-sn-glycero-3-phosphoglycerol (n-C18:0) [periplasm] -> 2-Acyl-sn-glycero-3-phosphoglycerol (n-C18:0) [cytosol]

21. 2-Acyl-sn-glycero-3-phosphoglycerol (n-C18:1) transporter via facilitated diffusion (periplasm)
   2-Acyl-sn-glycero-3-phosphoglycerol (n-C18:1) [periplasm] -> 2-Acyl-sn-glycero-3-phosphoglycerol (n-C18:1) [cytosol]

22. 2 ketogluconate transporter
   2-Dehydro-D-gluconate [periplasm] + H+ [periplasm] -> 2-Dehydro-D-gluconate [cytosol] + H+ [cytosol]

23. 3OXOADPt LPAREN pp RPAREN
   3-Oxoadipate [periplasm] + H+ [periplasm] -> 3-Oxoadipate [cytosol] + H+ [cytosol]
   Genes: k141_33_44

24. 4-aminobutyrate transport in via proton symport (periplasm)
   4-Aminobutanoate [periplasm] + H+ [periplasm] -> 4-Aminobutanoate [cytosol] + H+ [cytosol]
   Genes: k141_51_18

25. N-Acetyl-D-glucosamine transport via PEP:Pyr PTS  (periplasm)
   N-Acetyl-D-glucosamine [periplasm] + Phosphoenolpyruvate [cytosol] -> N-Acetyl-D-glucosamine 6-phosphate [cytosol] + Pyruvate [cytosol]
   Genes: k141_22_70 or k141_47_110 or (k141_22_70 and k141_47_110)

26. Adenine transport via proton symport (reversible) (periplasm)
   Adenine [periplasm] + H+ [periplasm] -> Adenine [cytosol] + H+ [cytosol]
   Genes: k141_42_46 or k141_47_21

27. AEP transport via ABC system periplasm
   2-Aminoethylphosphonate [periplasm] + ATP [cytosol] + H2O [cytosol] -> 2-Aminoethylphosphonate [cytosol] + ADP [cytosol] + H+ [cytosol] + Phosphate [cytosol]
   Genes: k141_33_95 or k141_60_9

28. 2-oxoglutarate reversible transport via symport (periplasm)
   2-Oxoglutarate [periplasm] + H+ [periplasm] -> 2-Oxoglutarate [cytosol] + H+ [cytosol]
   Genes: k141_33_44

29. D-alanyl-D-alanine (DalaDala) transport via ABC system (periplasm)
   D-Alanyl-D-alanine [periplasm] + ATP [cytosol] + H2O [cytosol] -> ADP [cytosol] + D-Alanyl-D-alanine [cytosol] + H+ [cytosol] + Phosphate [cytosol]
   Genes: (k141_17_3 and k141_62_51 and k141_62_52) or (k141_62_51 and k141_62_52 and k141_66_155) or (k141_62_53 and k141_66_114 and k141_66_155) or (k141_17_3 and k141_62_51 and k141_62_52 and k141_66_155) or (k141_62_49 and k141_62_53 and k141_66_114 and k141_66_155) or (k141_62_52 and k141_66_113 and k141_66_114 and k141_66_155) or (k141_66_113 and k141_66_114 and k141_66_153 and k141_66_155) or (k141_66_113 and k141_66_114 and k141_66_116 and k141_66_153 and k141_66_155)

30. Arbutin transport via PEP:Pyr PTS (periplasm)
   Arbutin [periplasm] + Phosphoenolpyruvate [cytosol] -> Arbutin 6-phosphate [cytosol] + Pyruvate [cytosol]
   Genes: k141_22_70 or (k141_22_70 and k141_47_110)

31. L-arabinose transport via ABC system (periplasm), EC 3.6.3.17
   L-Arabinose [periplasm] + ATP [cytosol] + H2O [cytosol] -> ADP [cytosol] + L-Arabinose [cytosol] + H+ [cytosol] + Phosphate [cytosol]
   Genes: k141_33_64 or k141_47_169 or k141_47_172

32. L-arabinose transport via proton symport (periplasm)
   L-Arabinose [periplasm] + H+ [periplasm] -> L-Arabinose [cytosol] + H+ [cytosol]
   Genes: k141_47_109

33. L-arginine transport via ABC system (periplasm), EC 3.6.3.21
   L-Arginine [periplasm] + ATP [cytosol] + H2O [cytosol] -> ADP [cytosol] + L-Arginine [cytosol] + H+ [cytosol] + Phosphate [cytosol]
   Genes: k141_40_36 or (k141_33_105 and k141_62_34) or (k141_40_36 and k141_62_34) or (k141_33_105 and k141_33_54 and k141_40_87) or (k141_33_105 and k141_40_87 and k141_62_33) or (k141_33_106 and k141_33_51 and k141_33_53) or (k141_40_36 and k141_62_33 and k141_62_34)

34. L lysine transport in via proton symport  periplasm
   L-Arginine [periplasm] + H+ [periplasm] -> L-Arginine [cytosol] + H+ [cytosol]
   Genes: k141_63_24

35. L-asparagine reversible transport via proton symport (periplasm)
   L-Asparagine [periplasm] + H+ [periplasm] -> L-Asparagine [cytosol] + H+ [cytosol]
   Genes: k141_63_24

36. Arsenite transporter via sodium antiport (periplasm)
   Arsenite [cytosol] + Sodium [periplasm] -> Arsenite [periplasm] + Sodium [cytosol]
   Genes: k141_61_52

37. L-aspartate transport via ABC system (periplasm), EC 3.6.3.21
   L-Aspartate [periplasm] + ATP [cytosol] + H2O [cytosol] -> ADP [cytosol] + L-Aspartate [cytosol] + H+ [cytosol] + Phosphate [cytosol]
   Genes: (k141_33_51 and k141_33_53) or (k141_33_51 and k141_40_36) or (k141_33_106 and k141_33_51 and k141_33_53) or (k141_33_51 and k141_33_53 and k141_40_36)

38. Succinate:aspartate antiporter (periplasm)
   L-Aspartate [periplasm] + Succinate [cytosol] <-> L-Aspartate [cytosol] + Succinate [periplasm]
   Genes: k141_20_60

39. Succinate:fumarate antiporter (periplasm)
   Fumarate [periplasm] + Succinate [cytosol] <-> Fumarate [cytosol] + Succinate [periplasm]
   Genes: k141_20_60

40. Succinate:malate antiporter (periplasm)
   L-Malate [periplasm] + Succinate [cytosol] <-> L-Malate [cytosol] + Succinate [periplasm]
   Genes: k141_20_60

41. Beta-alanine transport in via proton symport (periplasm)
   Beta-Alanine [periplasm] + H+ [periplasm] -> Beta-Alanine [cytosol] + H+ [cytosol]
   Genes: k141_51_18 or k141_56_16

42. Bicarbonate transport via ABC system (periplasm)
   ATP [cytosol] + H2O [cytosol] + Bicarbonate [periplasm] -> ADP [cytosol] + H+ [cytosol] + Bicarbonate [cytosol] + Phosphate [cytosol]
   Genes: k141_42_51

43. Benzyl alcohol transport in via proton symport (periplasm)
   Benzyl alcohol [periplasm] + H+ [periplasm] -> Benzyl alcohol [cytosol] + H+ [cytosol]

44. Calcium transport via ABC system (periplasm), EC 3.6.3.8
   ATP [cytosol] + Calcium [periplasm] + H2O [cytosol] -> ADP [cytosol] + Calcium [cytosol] + H+ [cytosol] + Phosphate [cytosol]
   Genes: k141_38_1 or k141_66_107

45. Lysine/Cadaverine antiporter (periplasm)
   1,5-Diaminopentane [cytosol] + H+ [periplasm] + L-Lysine [periplasm] -> 1,5-Diaminopentane [periplasm] + H+ [cytosol] + L-Lysine [cytosol]

46. Cellobiose transport via PEPPyr PTS
   Cellobiose [extracellular space] + Phosphoenolpyruvate [cytosol] -> 6-Phospho-beta-D-glucosyl-(1,4)-D-glucose [cytosol] + Pyruvate [cytosol]
   Genes: k141_22_70 or (k141_22_70 and k141_47_110)

47. L-Cysteinylglycine (Cys-Gly) transport via ABC system (periplasm)
   ATP [cytosol] + Cys Gly [periplasm] + H2O [cytosol] -> ADP [cytosol] + Cys Gly [cytosol] + H+ [cytosol] + Phosphate [cytosol]
   Genes: (k141_62_53 and k141_66_114 and k141_66_155) or (k141_62_49 and k141_62_53 and k141_66_114 and k141_66_155) or (k141_62_52 and k141_66_113 and k141_66_114 and k141_66_155) or (k141_66_113 and k141_66_114 and k141_66_153 and k141_66_155) or (k141_66_113 and k141_66_114 and k141_66_116 and k141_66_153 and k141_66_155)

48. Chitobiose transport via PEP:Pyr PTS (periplasm)
   N,N'-diacetylchitobiose [periplasm] + Phosphoenolpyruvate [cytosol] -> Diacetylchitobiose-6-phosphate [cytosol] + Pyruvate [cytosol]
   Genes: k141_22_70

49. Citrate proton symport periplasm
   Citrate [periplasm] + H+ [periplasm] -> Citrate [cytosol] + H+ [cytosol]
   Genes: k141_33_44 or k141_41_60

50. Chloramphenicol transport via diffusion  periplasm to cytosol
   Chloramphenicol [periplasm] -> Chloramphenicol [cytosol]

51. CO2 transporter via diffusion (periplasm)
   CO2 [periplasm] <-> CO2 [cytosol]
   Genes: none (spontaneous)

52. Creatine transport via proton symport  reversible  periplasm
   Creatine cytosol [periplasm] + H+ [periplasm] -> Creatine cytosol [cytosol] + H+ [cytosol]
   Genes: k141_33_44

53. L-carnitine transport via ABC system (periplasm)
   ATP [cytosol] + L-Carnitine [periplasm] + H2O [cytosol] -> ADP [cytosol] + L-Carnitine [cytosol] + H+ [cytosol] + Phosphate [cytosol]
   Genes: k141_56_2

54. L-carnitine outward transport (H+ antiport)
   L-Carnitine [periplasm] + H+ [periplasm] -> L-Carnitine [cytosol] + H+ [cytosol]
   Genes: k141_33_44

55. Cretinine transport via proton symport  reversible  periplasm
   Creatinine [periplasm] + H+ [periplasm] -> Creatinine [cytosol] + H+ [cytosol]

56. Crotonobetaine transport via ABC system (periplasm)
   ATP [cytosol] + Crotonobetaine [periplasm] + H2O [cytosol] -> ADP [cytosol] + Crotonobetaine [cytosol] + H+ [cytosol] + Phosphate [cytosol]
   Genes: k141_56_2

57. Cronobetaine outward transport (H+ antiport)
   Crotonobetaine [periplasm] + H+ [periplasm] <-> Crotonobetaine [cytosol] + H+ [cytosol]
   Genes: k141_33_44

58. Copper transport via ABC system (periplasm), EC 3.6.3.4
   ATP [cytosol] + Copper [periplasm] + H2O [cytosol] -> ADP [cytosol] + Copper [cytosol] + H+ [cytosol] + Phosphate [cytosol]
   Genes: k141_22_68 or (k141_37_39 and k141_37_40)

59. Co transport via diffusion (periplasm to cytosol)
   Carbon monoxide [periplasm] <-> Carbon monoxide [cytosol]
   Genes: none (spontaneous)

60. D-alanine transport via ABC peptide transporter
   D-Alanine [periplasm] + ATP [cytosol] + H2O [cytosol] -> ADP [cytosol] + D-Alanine [cytosol] + H+ [cytosol] + Phosphate [cytosol]
   Genes: k141_47_200 and k141_47_201 and k141_47_202 and k141_47_203

61. D-alanine transport in via proton symport (periplasm)
   D-Alanine [periplasm] + H+ [periplasm] -> D-Alanine [cytosol] + H+ [cytosol]
   Genes: k141_56_16

62. D-serine transport in via proton symport (periplasm)
   H+ [periplasm] + D-Serine [periplasm] -> H+ [cytosol] + D-Serine [cytosol]
   Genes: k141_56_16

63. 1-deoxy-d-xyluose transport
   1-deoxy-D-xylulose [periplasm] + H+ [periplasm] -> 1-deoxy-D-xylulose [cytosol] + H+ [cytosol]

64. Ethanolamine transport in via proton symport
   Ethanolamine [periplasm] + H+ [periplasm] -> Ethanolamine [cytosol] + H+ [cytosol]
   Genes: k141_40_4

65. Formaldehyde transport via diffusion (periplasm)
   Formaldehyde [periplasm] <-> Formaldehyde [cytosol]
   Genes: none (spontaneous)

66. Enterochelin transport2 via ABC system periplasm
   ATP [cytosol] + Enterochelin [cytosol] + H2O [cytosol] -> ADP [cytosol] + Enterochelin [periplasm] + H+ [cytosol] + Phosphate [cytosol]
   Genes: k141_56_36

67. Fructose transport via PEP:Pyr PTS (f6p generating) (periplasm)
   D-Fructose [periplasm] + Phosphoenolpyruvate [cytosol] -> D-Fructose 6-phosphate [cytosol] + Pyruvate [cytosol]
   Genes: k141_22_70

68. D-fructose transport via PEP:Pyr PTS (periplasm)
   D-Fructose [periplasm] + Phosphoenolpyruvate [cytosol] -> D-Fructose 1-phosphate [cytosol] + Pyruvate [cytosol]
   Genes: k141_22_70

69. Fumarate transport via proton symport (3 H) (periplasm)
   Fumarate [periplasm] + 3 H+ [periplasm] -> Fumarate [cytosol] + 3 H+ [cytosol]
   Genes: k141_20_60

70. Sn-glycerol-3-phosphocholine transport via ABC system (periplasm)
   ATP [cytosol] + Sn-Glycero-3-phosphocholine [periplasm] + H2O [cytosol] -> ADP [cytosol] + Sn-Glycero-3-phosphocholine [cytosol] + H+ [cytosol] + Phosphate [cytosol]
   Genes: (k141_2_14 and k141_38_6 and k141_56_47) or (k141_2_6 and k141_38_6 and k141_56_47)

71. Sn-glycerol-3-phosphoethanolamine transport via ABC system (periplasm)
   ATP [cytosol] + Sn-Glycero-3-phosphoethanolamine [periplasm] + H2O [cytosol] -> ADP [cytosol] + Sn-Glycero-3-phosphoethanolamine [cytosol] + H+ [cytosol] + Phosphate [cytosol]
   Genes: (k141_2_14 and k141_38_6 and k141_56_47) or (k141_2_6 and k141_38_6 and k141_56_47)

72. Sn-glycerol-3-phosphoglycerol transport via ABC system (periplasm)
   ATP [cytosol] + Glycerophosphoglycerol [periplasm] + H2O [cytosol] -> ADP [cytosol] + Glycerophosphoglycerol [cytosol] + H+ [cytosol] + Phosphate [cytosol]
   Genes: (k141_2_14 and k141_38_6 and k141_56_47) or (k141_2_6 and k141_38_6 and k141_56_47)

73. Sn-glycerol-3-phosphoethanolamine transport via ABC system (periplasm)
   ATP [cytosol] + Sn-Glycero-3-phospho-1-inositol [periplasm] + H2O [cytosol] -> ADP [cytosol] + Sn-Glycero-3-phospho-1-inositol [cytosol] + H+ [cytosol] + Phosphate [cytosol]
   Genes: (k141_2_14 and k141_38_6 and k141_56_47) or (k141_2_6 and k141_38_6 and k141_56_47)

74. Sn-glycerol-3-phosphoserine transport via ABC system (periplasm)
   ATP [cytosol] + Glycerophosphoserine [periplasm] + H2O [cytosol] -> ADP [cytosol] + Glycerophosphoserine [cytosol] + H+ [cytosol] + Phosphate [cytosol]
   Genes: (k141_2_14 and k141_38_6 and k141_56_47) or (k141_2_6 and k141_38_6 and k141_56_47)

75. D-galactose transport via ABC system (periplasm), EC 3.6.3.17
   ATP [cytosol] + D-Galactose [periplasm] + H2O [cytosol] -> ADP [cytosol] + D-Galactose [cytosol] + H+ [cytosol] + Phosphate [cytosol]
   Genes: k141_33_65 or (k141_33_65 and k141_47_172) or (k141_47_172 and k141_47_173) or (k141_33_63 and k141_33_65 and k141_33_66) or (k141_33_63 and k141_33_64 and k141_33_65 and k141_33_66)

76. D-galactose transport in via proton symport (periplasm)
   D-Galactose [periplasm] + H+ [periplasm] -> D-Galactose [cytosol] + H+ [cytosol]
   Genes: k141_47_109

77. D-glucose transport via ABC system (periplasm), EC 3.6.3.17
   ATP [cytosol] + D-Glucose [periplasm] + H2O [cytosol] -> ADP [cytosol] + D-Glucose [cytosol] + H+ [cytosol] + Phosphate [cytosol]
   Genes: k141_33_65 or (k141_22_82 and k141_38_6) or (k141_33_65 and k141_47_172) or (k141_47_172 and k141_47_173)

78. D-glucose transport via PEP:Pyr PTS (periplasm)
   D-Glucose [periplasm] + Phosphoenolpyruvate [cytosol] -> D-Glucose 6-phosphate [cytosol] + Pyruvate [cytosol]
   Genes: k141_22_70

79. D-glucose transport in via proton symport (periplasm)
   D-Glucose [periplasm] + H+ [periplasm] -> D-Glucose [cytosol] + H+ [cytosol]
   Genes: k141_47_109

80. L-glutamine transport via ABC system (periplasm), EC 3.6.3.21
   ATP [cytosol] + L-Glutamine [periplasm] + H2O [cytosol] -> ADP [cytosol] + L-Glutamine [cytosol] + H+ [cytosol] + Phosphate [cytosol]
   Genes: (k141_33_105 and k141_62_34) or (k141_33_51 and k141_40_37) or (k141_33_106 and k141_33_51 and k141_40_37) or (k141_33_106 and k141_40_37 and k141_62_34)

81. Glutarate reversible transport via symport  periplasm
   Glutarate [periplasm] + H+ [periplasm] -> Glutarate [cytosol] + H+ [cytosol]
   Genes: k141_33_44

82. L-glutamate transport via ABC system (periplasm), EC 3.6.3.21
   ATP [cytosol] + L-Glutamate [periplasm] + H2O [cytosol] -> ADP [cytosol] + L-Glutamate [cytosol] + H+ [cytosol] + Phosphate [cytosol]
   Genes: (k141_33_51 and k141_33_53) or (k141_33_51 and k141_40_36) or (k141_33_106 and k141_33_51 and k141_33_53) or (k141_33_51 and k141_33_53 and k141_40_36)

83. Glyceraldehyde facilitated diffusion (periplasm)
   D-Glyceraldehyde [periplasm] <-> D-Glyceraldehyde [cytosol]
   Genes: k141_22_69

84. Sn-Glycerol 3-phosphate transport via ABC system (periplasm), EC 3.6.3.20
   ATP [cytosol] + Glycerol 3-phosphate [periplasm] + H2O [cytosol] -> ADP [cytosol] + Glycerol 3-phosphate [cytosol] + H+ [cytosol] + Phosphate [cytosol]
   Genes: (k141_2_14 and k141_38_6 and k141_56_47) or (k141_2_6 and k141_38_6 and k141_56_47)

85. Glycerol transport via channel (periplasm)
   Glycerol [cytosol] <-> Glycerol [periplasm]
   Genes: k141_22_69 (can also be spontaneous)

86. Guanine transport in via proton symport (periplasm)
   Guanine [periplasm] + H+ [periplasm] -> Guanine [cytosol] + H+ [cytosol]
   Genes: k141_42_46 or k141_47_21

87. Guanine transport via diffusion (periplasm)
   Guanine [periplasm] <-> Guanine [cytosol]
   Genes: k141_41_44 or k141_47_21

88. H2O transport via diffusion (periplasm)
   H2O [periplasm] <-> H2O [cytosol]
   Genes: k141_22_69 or k141_36_31 (can also be spontaneous)

89. Mercury  Hg2  transport via diffusion  periplasm to cytoplasm
   Mercury charged 2 [periplasm] -> Mercury charged 2 [cytosol]

90. L-histidine transport via ABC system (periplasm), EC 3.6.3.21
   ATP [cytosol] + H2O [cytosol] + L-Histidine [periplasm] -> ADP [cytosol] + H+ [cytosol] + L-Histidine [cytosol] + Phosphate [cytosol]
   Genes: k141_40_36 or (k141_40_36 and k141_62_34) or (k141_33_106 and k141_33_51 and k141_33_53) or (k141_33_52 and k141_40_36 and k141_62_34) or (k141_47_200 and k141_47_201 and k141_47_202 and k141_47_203)

91. L-histidine reversible transport via proton symport (periplasm)
   H+ [periplasm] + L-Histidine [periplasm] -> H+ [cytosol] + L-Histidine [cytosol]
   Genes: k141_56_12

92. Hypoxanthine transport in via proton symport (periplasm)
   H+ [periplasm] + Hypoxanthine [periplasm] -> H+ [cytosol] + Hypoxanthine [cytosol]
   Genes: k141_47_21

93. Hypoxanthine transport (periplasm)
   Hypoxanthine [periplasm] <-> Hypoxanthine [cytosol]
   Genes: k141_47_21

94. Isocitrate transport in via proton symport
   H+ [periplasm] + Isocitrate [periplasm] -> H+ [cytosol] + Isocitrate [cytosol]
   Genes: k141_41_60

95. L-lysine transport via ABC system (periplasm), EC 3.6.3.21
   ATP [cytosol] + H2O [cytosol] + L-Lysine [periplasm] -> ADP [cytosol] + H+ [cytosol] + L-Lysine [cytosol] + Phosphate [cytosol]
   Genes: k141_40_36 or (k141_33_105 and k141_33_51) or (k141_33_105 and k141_62_34) or (k141_40_36 and k141_62_34) or (k141_40_36 and k141_62_33 and k141_62_34) or (k141_33_105 and k141_33_108 and k141_33_54 and k141_62_34)

96. L-lysine transport in via proton symport (periplasm)
   H+ [periplasm] + L-Lysine [periplasm] -> H+ [cytosol] + L-Lysine [cytosol]
   Genes: k141_63_24

97. Maltohexaose transport via ABC system (periplasm)
   ATP [cytosol] + H2O [cytosol] + Maltohexaose [periplasm] -> ADP [cytosol] + H+ [cytosol] + Maltohexaose [cytosol] + Phosphate [cytosol]
   Genes: (k141_2_6 and k141_38_6 and k141_47_185) or (k141_38_6 and k141_47_185 and k141_56_47) or (k141_38_6 and k141_56_2 and k141_56_47)

98. Maltose transport via ABC system (periplasm), EC 3.6.3.19
   ATP [cytosol] + H2O [cytosol] + Maltose [periplasm] -> ADP [cytosol] + H+ [cytosol] + Maltose [cytosol] + Phosphate [cytosol]
   Genes: (k141_2_6 and k141_38_6 and k141_47_185) or (k141_38_6 and k141_47_185 and k141_56_47) or (k141_38_6 and k141_56_2 and k141_56_47)

99. Maltose transport via PEP:Pyr PTS (periplasm)
   Maltose [periplasm] + Phosphoenolpyruvate [cytosol] -> Maltose 6'-phosphate [cytosol] + Pyruvate [cytosol]
   Genes: k141_22_70

100. D-mannose transport via PEP:Pyr PTS (periplasm)
   D-Mannose [periplasm] + Phosphoenolpyruvate [cytosol] -> D-Mannose 6-phosphate [cytosol] + Pyruvate [cytosol]
   Genes: k141_22_70

101. Melibiose transport in via symport (periplasm)
   H+ [periplasm] + Melibiose [periplasm] -> H+ [cytosol] + Melibiose [cytosol]
   Genes: k141_33_136

102. Methanol reversible transport via diffusion (periplasm)
   Methanol [periplasm] <-> Methanol [cytosol]
   Genes: none (spontaneous)

103. D-methionine transport via ABC system (periplasm)
   ATP [cytosol] + H2O [cytosol] + D-Methionine [periplasm] -> ADP [cytosol] + H+ [cytosol] + D-Methionine [cytosol] + Phosphate [cytosol]
   Genes: (k141_0_16 and k141_0_17) or (k141_0_17 and k141_0_18)

104. S-methylmethionine permease (periplasm)
   H+ [periplasm] + S-Methyl-L-methionine [periplasm] -> H+ [cytosol] + S-Methyl-L-methionine [cytosol]
   Genes: k141_63_24

105. Nitrate transport via ABC system (periplasm), EC 3.6.3.26
   ATP [cytosol] + H2O [cytosol] + Nitrate [periplasm] -> ADP [cytosol] + H+ [cytosol] + Nitrate [cytosol] + Phosphate [cytosol]
   Genes: k141_61_15

106. Ornithine transport via ABC system (periplasm), EC 3.6.3.21
   ATP [cytosol] + H2O [cytosol] + Ornithine [periplasm] -> ADP [cytosol] + H+ [cytosol] + Ornithine [cytosol] + Phosphate [cytosol]
   Genes: k141_40_36 or (k141_40_36 and k141_62_34) or (k141_40_36 and k141_62_33 and k141_62_34) or (k141_33_105 and k141_33_108 and k141_33_54 and k141_62_34)

Subsystem: Transport, Inner Membrane